Folate Metabolism in an organism or community that the file does not name
Subsystem of NceranaeBRL01 (maureencarey/paradigm), a genome-scale metabolic model of an organism or community that the file does not name. It holds 5 reactions.
The model file names no subsystems; reactions are grouped by the subsystem or pathway that their identifiers have in BiGG, VMH, KEGG or MetaCyc, so a group may be only a fragment of its pathway.

1. Glycine Cleavage System (GLYCL), EC 1.8.1.4, 2.1.2.10, 1.4.4.2
   Glycine + NAD+ + 5,6,7,8-Tetrahydrofolate => CO2 + 5,10-Methylenetetrahydrofolate + NADH + Ammonium  (cytosol)

2. Methylenetetrahydrofolate dehydrogenase (NADP) (MTHFD), EC 1.5.1.5
   5,10-Methylenetetrahydrofolate + NADP+ <=> 5,10-Methenyltetrahydrofolate + NADPH  (cytosol)

3. Tetrahydrofolate aminomethyltransferase (THFAT), EC 2.1.2.10
   H2O + 5,10-Methenyltetrahydrofolate => 5-Formyltetrahydrofolate + H+  (cytosol)

4. Methenyltetrahydrofolate cyclohydrolase (MTHFC), EC 3.5.4.9
   H2O + 5,10-Methenyltetrahydrofolate <=> 10-Formyltetrahydrofolate + H+  (cytosol)

5. Formate-tetrahydrofolate ligase (FTHFLi), EC 6.3.4.3
   ATP + Formate + 5,6,7,8-Tetrahydrofolate => 10-Formyltetrahydrofolate + ADP + Phosphate  (cytosol)